Nucleotide interconversion in Desulfovibrio desulfuricans subsp desulfuricans str ATCC 27774
Subsystem of AGORA2 Desulfovibrio desulfuricans subsp desulfuricans str ATCC 27774, a genome-scale metabolic model of Desulfovibrio desulfuricans subsp desulfuricans str ATCC 27774, version 2.01. It holds 58 reactions and 41 genes.

1. Adenylate Kinase (ADK1), EC 2.7.4.3
   AMP + ATP ⇌ 2 ADP  (cytosol)
   Genes: 525146.4.2279_17.peg
   Rhea 12976; KEGG R00127; MetaNetX MNXR95450

2. Adentylate Kinase (GTP) (ADK3), EC 2.7.4.10, 2.7.4.4
   AMP + GTP ⇌ ADP + GDP  (cytosol)
   Genes: 525146.4.2279_17.peg
   MetaNetX MNXR95452

3. Adenylate Cyclase (ADNCYC), EC 4.6.1.1
   ATP → 3,5-cyclic AMP(1-) + Diphosphate  (cytosol)
   Genes: (DDES_RS09725 or WP_012625470.1 or DDES_RS07520 or WP_012625057.1) or (DDES_RS07520 or WP_012625470.1 or DDES_RS09725 or WP_012625057.1)
   Rhea 15392; KEGG R00089; MetaNetX MNXR95444

4. 3, 5-Cyclic-Nucleotide Phosphodiesterase (PDE1), EC 3.1.4.17, 3.1.4.53
   3,5-cyclic AMP(1-) + H2O → AMP + H+  (cytosol)
   Genes: DDES_RS09375
   Rhea 25280; KEGG R00191; MetaNetX MNXR95886

5. Adenylosuccinate Synthase (ADSS), EC 6.3.4.4
   L-aspartate + GTP + IMP → N6-(1,2-Dicarboxyethyl)-AMP + GDP + 2 H+ + phosphate  (cytosol)
   Genes: 525146.4.2642.peg
   Rhea 15756; KEGG R01135; MetaNetX MNXR95495

6. 3, 5-Bisphosphate Nucleotidase (BPNT), EC 3.1.3.7, 3.1.3.97
   H2O + adenosine 3,5-bismonophosphate(4-) → AMP + phosphate  (cytosol)
   Rhea 10043; KEGG R00188; MetaNetX MNXR96321

7. 3,5-Cyclic-nucleotide 5-nucleotidohydrolase (CNNH)
   3,5-Cyclic nucleotide + H2O ⇌ Nucleoside 5-phosphate  (cytosol)
   Genes: DDES_RS09375

8. Cytidylate Kinase (CMP) (CYTK1), EC 2.7.4.14, 2.7.4.25
   ATP + CMP ⇌ ADP + CDP  (cytosol)
   Genes: DDES_RS04000 or WP_012624393.1
   Rhea 11603; KEGG R00512; MetaNetX MNXR97047

9. adenylate kinase (CTP) (ADK5)
   AMP + CTP ⇌ ADP + CDP  (cytosol)
   Genes: 525146.4.2279_17.peg

10. Nucleoside-Diphosphate Kinase (ATP:CDP) (NDPK3), EC 2.7.4.6
   ATP + CDP ⇌ ADP + CTP  (cytosol)
   Genes: DDES_RS04730 or WP_012624526.1
   Rhea 25240; KEGG R00570; MetaNetX MNXR101936

11. ribonucleoside-triphosphate reductase (CTP) (RNTR3), EC 1.17.4.2
   CTP + Reduced thioredoxin → dCTP + H2O + Oxidized thioredoxin  (cytosol)
   Genes: (DDES_RS05655 or DDES_RS05650) or WP_041724025.1
   KEGG R02022; MetaNetX MNXR104076

12. adenylate kinase (dCTP) (ADK8)
   AMP + dCTP ⇌ ADP + dCDP  (cytosol)
   Genes: 525146.4.2279_17.peg

13. Cytidylate Kinase (dCMP) (CYTK2), EC 2.7.4.13, 2.7.4.14, 2.7.4.25
   ATP + dCMP ⇌ ADP + dCDP  (cytosol)
   Genes: DDES_RS04000 or WP_012624393.1
   Rhea 25097; KEGG R01665; MetaNetX MNXR97053

14. Nucleoside-Diphosphate Kinase (ATP:dCDP) (NDPK7), EC 2.7.4.6
   ATP + dCDP ⇌ ADP + dCTP  (cytosol)
   Genes: DDES_RS04730 or WP_012624526.1
   Rhea 27681; KEGG R02326; MetaNetX MNXR101939

15. Deoxyguanylate Kinase (dGMP:ATP) (DGK1), EC 2.7.4.12, 2.7.4.13, 2.7.4.8
   ATP + dGMP ⇌ ADP + dGDP  (cytosol)
   Genes: (WP_012625032.1 or DDES_RS07385) or WP_012623722.1 or (WP_012625032.1 or DDES_RS07385)
   Rhea 12700; KEGG R02090; MetaNetX MNXR97320

16. adenylate kinase (dGTP) (ADK9)
   AMP + dGTP ⇌ ADP + dGDP  (cytosol)
   Genes: 525146.4.2279_17.peg

17. Nucleoside-Diphosphate Kinase (ATP:dGDP) (NDPK5), EC 2.7.4.6
   ATP + dGDP ⇌ ADP + dGTP  (cytosol)
   Genes: DDES_RS04730 or WP_012624526.1
   Rhea 27693; KEGG R01857; MetaNetX MNXR96118

18. Nucleoside triphosphate tripolyhydrolase (NTPTP1), EC 3.1.5.1
   dGTP + H2O → Deoxyguanosine + triphosphate(5-)  (cytosol)
   Genes: WP_012623772.1
   MetaNetX MNXR69563

19. adenylate kinase (Inorganic triphosphate) (ADK2), EC 2.7.4.3
   AMP + triphosphate(5-) ⇌ ADP + Diphosphate  (cytosol)
   Genes: DDES_RS10300 or WP_012625576.1
   MetaNetX MNXR480

20. Deoxyuridine Kinase (ATP:Deoxyuridine) (DURIK1), EC 2.7.1.145, 2.7.1.21
   ATP + Deoxyuridine → ADP + dUMP + H+  (cytosol)
   Genes: WP_012624568.1 or WP_012623774.1
   Rhea 28209; KEGG R02099; MetaNetX MNXR97817

21. thymidylate synthase  (Flavin-dependent, NAD) (TMDSf2), EC 2.1.1.148
   dUMP + FADH2 + 5,10-Methylenetetrahydrofolate → dTMP + FAD + 5,6,7,8-Tetrahydrofolate  (cytosol)
   MetaNetX MNXR91762

22. DTMP Kinase (DTMPK), EC 2.7.4.12, 2.7.4.13, 2.7.4.9
   ATP + dTMP → ADP + dTDP  (cytosol)
   Genes: (WP_012623780.1 or DDES_RS00700) or WP_012623722.1
   Rhea 13520; KEGG R02094; MetaNetX MNXR97804

23. adenylate kinase (dTTP) (ADK10)
   AMP + dTTP ⇌ ADP + dTDP  (cytosol)
   Genes: 525146.4.2279_17.peg

24. Nucleoside-Diphosphate Kinase (ATP:dTDP) (NDPK4), EC 2.7.4.6
   ATP + dTDP ⇌ ADP + dTTP  (cytosol)
   Genes: DDES_RS04730 or WP_012624526.1
   Rhea 27685; KEGG R02093; MetaNetX MNXR101937

25. ATP:dUMP Phosphotransferase (URIDK3), EC 3.2.1.18
   ATP + dUMP ⇌ ADP + dUDP  (cytosol)
   Genes: DDES_RS07385 or WP_012625032.1
   MetaNetX MNXR70065

26. adenylate kinase (dUTP) (ADK11)
   AMP + dUTP ⇌ ADP + dUDP  (cytosol)
   Genes: 525146.4.2279_17.peg

27. Nucleoside-Diphosphate Kinase (ATP:dUDP) (NDPK6), EC 2.7.4.6
   ATP + dUDP ⇌ ADP + dUTP  (cytosol)
   Genes: DDES_RS04730 or WP_012624526.1
   Rhea 28585; KEGG R02331; MetaNetX MNXR101938

28. Deoxyuridine Phosphorylase (DURIPP), EC 2.4.2.1, 2.4.2.2, 2.4.2.3, 2.4.2.4
   Deoxyuridine + phosphate ⇌ 2-Deoxy-D-ribose 1-phosphate + uracil  (cytosol)
   Genes: (DDES_RS05470 or DDES_RS02420) or WP_012624101.1
   Rhea 22827; KEGG R02484; MetaNetX MNXR97818

29. IMP Dehydrogenase (IMPD), EC 1.1.1.205
   H2O + IMP + NAD+ → H+ + NADH + Xanthosine 5-phosphate  (cytosol)
   Genes: 525146.4.2096_19.peg
   Rhea 11711; KEGG R01130; MetaNetX MNXR100830

30. GMP Synthase (GMPS2), EC 6.3.5.2
   ATP + L-glutamine + H2O + Xanthosine 5-phosphate → AMP + L-glutamate + GMP + 2 H+ + Diphosphate  (cytosol)
   Genes: 525146.4.2095_17.peg
   Rhea 11683; KEGG R01231; MetaNetX MNXR100384

31. Guanylate Kinase (GMP:ATP) (GK1), EC 2.7.4.8
   ATP + GMP ⇌ ADP + GDP  (cytosol)
   Genes: (DDES_RS07385 or WP_012625032.1) or (WP_012625032.1 or DDES_RS07385)
   Rhea 20783; KEGG R00332; MetaNetX MNXR100144

32. guanylate kinase (GMPdATP) (GK2), EC 2.7.4.8
   dATP + GMP ⇌ dADP + GDP  (cytosol)
   Genes: WP_012625032.1 or DDES_RS07385
   MetaNetX MNXR69139

33. adenylate kinase (dATP) (ADK7)
   AMP + dATP ⇌ ADP + dADP  (cytosol)
   Genes: 525146.4.2279_17.peg

34. Nucleoside-Diphosphate Kinase (ATP:dADP) (NDPK8), EC 2.7.4.6
   ATP + dADP ⇌ ADP + dATP  (cytosol)
   Genes: DDES_RS04730 or WP_012624526.1
   Rhea 27677; KEGG R01137; MetaNetX MNXR101940

35. ATP:AMP Phosphotransferase Ec:2.7.4.11 (r0345)
   ATP + dAMP(2-) ⇌ ADP + dADP  (cytosol)
   Genes: WP_012625576.1 or DDES_RS10300
   MetaNetX MNXR68634

36. Nucleoside-Diphosphate Kinase (ATP:GDP) (NDPK1), EC 2.7.4.6
   ATP + GDP ⇌ ADP + GTP  (cytosol)
   Genes: DDES_RS04730 or WP_012624526.1
   Rhea 27689; KEGG R00330; MetaNetX MNXR96119

37. Nucleoside-Diphosphate Kinase (ATP:DIDP) (NDPK10), EC 2.7.4.6
   ATP + dIDP ⇌ ADP + dITP(4-)  (cytosol)
   Genes: WP_012624526.1
   Rhea 30942; KEGG R03530; MetaNetX MNXR101934

38. Nucleoside-Diphosphate Kinase (ATP:UDP) (NDPK2), EC 2.7.4.6
   ATP + UDP ⇌ ADP + UTP  (cytosol)
   Genes: 525146.4.1048_16.peg
   Rhea 25101; KEGG R00156; MetaNetX MNXR101935

39. CTP Synthase (NH3) (CTPS1), EC 6.3.4.2
   ATP + Ammonium + UTP → ADP + CTP + 2 H+ + phosphate  (cytosol)
   Genes: DDES_RS05160 or (WP_012624726.1 or DDES_RS05770)
   Rhea 16600; KEGG R00571; MetaNetX MNXR96944

40. ribonucleoside-triphosphate reductase (UTP) (RNTR4), EC 1.17.4.2
   Reduced thioredoxin + UTP → dUTP + H2O + Oxidized thioredoxin  (cytosol)
   Genes: (DDES_RS05650 or DDES_RS05655) or WP_041724025.1
   KEGG R02023; MetaNetX MNXR104079

41. Uridine triphosphate:AMP phosphotransferase (UTPATPT), EC 2.7.4.10
   AMP + UTP ⇌ ADP + UDP  (cytosol)
   Genes: 525146.4.2279_17.peg
   MetaNetX MNXR73615

42. ATP:nucleoside-phosphate phosphotransferase (NPPH)
   ATP + Nucleoside phosphate ⇌ ADP + Nucleoside diphosphate  (cytosol)
   Genes: DDES_RS07385 or WP_012625032.1

43. 3, 5-Cyclic-Nucleotide Phosphodiesterase (PDE4), EC 3.1.4.17, 3.1.4.35
   3,5-cyclic GMP(1-) + H2O → GMP + H+  (cytosol)
   Genes: DDES_RS09375
   Rhea 16960; KEGG R01234; MetaNetX MNXR100078

44. guanosine-3,5-bis(diphosphate) 3-diphosphatase (PPGPPDP), EC 3.1.7.2
   H2O + Guanosine 3,5-bis(diphosphate) → GDP + Diphosphate  (cytosol)
   Genes: DDES_RS08050
   MetaNetX MNXR69771

45. Purine-Nucleoside Phosphorylase (Adenosine) (PUNP1), EC 2.4.2.1
   Adenosine + phosphate ⇌ Adenine + alpha-D-Ribose 1-phosphate  (cytosol)
   Genes: (DDES_RS05470 or DDES_RS02420) or WP_012624101.1
   Rhea 27645; KEGG R01561; MetaNetX MNXR103343

46. adenine deaminase (ADD), EC 3.5.4.2
   Adenine + H2O + H+ → Hypoxanthine + Ammonium  (cytosol)
   Genes: WP_012625227.1
   Rhea 23691; KEGG R01244; MetaNetX MNXR95443

47. hypoxanthine dehydrogenase (HXAND), EC 1.17.1.4
   H2O + Hypoxanthine + NAD+ → H+ + NADH + Xanthine  (cytosol)
   Genes: DDES_RS09585 or DDES_RS09585
   Rhea 24673; KEGG R01768; MetaNetX MNXR100747

48. Purine-Nucleoside Phosphorylase (Xanthosine) (PUNP7), EC 2.4.2.-, 2.4.2.1
   phosphate + xanthosine ⇌ alpha-D-Ribose 1-phosphate + Xanthine  (cytosol)
   Genes: (DDES_RS02420 or DDES_RS05470) or WP_012624101.1
   Rhea 27641; KEGG R02297; MetaNetX MNXR103349

49. Hypoxanthine:Oxygen Oxidoreductase (r0395), EC 1.17.3.2
   H2O + Hypoxanthine + O2 → Hydrogen peroxide + Xanthine  (cytosol)
   Genes: WP_041724025.1

50. ribonucleoside-triphosphate reductase (ATP) (RNTR1), EC 1.17.4.2
   ATP + Reduced thioredoxin → dATP + H2O + Oxidized thioredoxin  (cytosol)
   Genes: (DDES_RS05650 or DDES_RS05655) or WP_041724025.1
   KEGG R02014; MetaNetX MNXR104070

51. ribonucleoside-triphosphate reductase (GTP) (RNTR2), EC 1.17.4.2
   GTP + Reduced thioredoxin → dGTP + H2O + Oxidized thioredoxin  (cytosol)
   Genes: (DDES_RS05655 or DDES_RS05650) or WP_041724025.1
   KEGG R02020; MetaNetX MNXR104073

52. Sulfate Adenylyltransferase (SADT), EC 2.7.7.4
   ATP + H+ + sulfate → 5-adenylyl sulfate(2-) + Diphosphate  (cytosol)
   Genes: 525146.4.2527_4.peg or 525146.4.2530_11.peg
   KEGG R00529; MetaNetX MNXR104240

53. Adenylyl-Sulfate Kinase (ADSK), EC 2.7.1.25
   5-adenylyl sulfate(2-) + ATP → ADP + H+ + Phosphoadenosine phosphosulfate  (cytosol)
   Genes: 525146.4.150.peg
   Rhea 24155; KEGG R00509; MetaNetX MNXR95159

54. Thymidine Kinase (ATP:Thymidine) (TMDK1), EC 2.7.1.145, 2.7.1.21
   ATP + Thymidine → ADP + dTMP + H+  (cytosol)
   Genes: WP_012623774.1 or WP_012624568.1
   KEGG R01567; MetaNetX MNXR104885

55. UMP Kinase (UMPK), EC 2.7.4.14, 2.7.4.22, 2.7.4.4
   ATP + UMP ⇌ ADP + UDP  (cytosol)
   Genes: (WP_012625576.1 or DDES_RS10300) or (DDES_RS07385 or WP_012625032.1)
   KEGG R00158; MetaNetX MNXR105118

56. Guanosine Aminohydrolase (r1384), EC 3.5.4.15
   Guanosine + H2O + H+ ⇌ Ammonium + xanthosine  (cytosol)
   Genes: DDES_RS01880 or WP_012624005.1
   KEGG R02145; MetaNetX MNXR105466

57. ITPcytidine 5-phosphotransferase (CYTDK3), EC 2.7.4.14
   Cytidine + ITP(3-) → CMP + H+ + IDP(3-)  (cytosol)
   Genes: WP_012624393.1 or DDES_RS04000
   MetaNetX MNXR73711

58. Nucleoside-Diphosphate Kinase (ATP:IDP) (NDPK9), EC 2.7.4.6
   ATP + IDP(3-) ⇌ ADP + ITP(3-)  (cytosol)
   Genes: DDES_RS04730 or WP_012624526.1
   Rhea 30350; KEGG R00722; MetaNetX MNXR101941